Glycine cleavage system in Yersinia pestis Pestoides F
Subsystem of Yersinia pestis Pestoides F SEED model (ModelSEED/ProjectNotebooks), a genome-scale metabolic model of Yersinia pestis Pestoides F. It holds 3 reactions and 4 genes.

reaction | equation | compartment | EC | gene rule | PMID
rxn06377: glycine:lipoylprotein oxidoreductase (decarboxylating and | Glycine + H+ + Lipoylprotein -> CO2 + S-Aminomethyldihydrolipoylprotein | cytosol | 1.4.4.2 | peg.766 | -
rxn06600: S-aminomethyldihydrolipoylprotein:(6S)-tetrahydrofolate | Tetrahydrofolate + S-Aminomethyldihydrolipoylprotein -> NH3 + 5-10-Methylenetetrahydrofolate + Dihydrolipolprotein | cytosol | 2.1.2.10 | peg.764 and peg.765 | -
rxn06493: dihydrolipoylprotein:NAD+ oxidoreductase | NAD + Dihydrolipolprotein <-> NADH + H+ + Lipoylprotein | cytosol | 1.8.1.4 | peg.3462 or (peg.765 and peg.766) | -

Genes: peg.766, peg.764, peg.765, peg.3462